D-Glutamine and D-glutamate metabolism in Legionella steelei
Subsystem of 947033.5 (emmamglass/ProbioticsAndWomensHealth), a genome-scale metabolic model of Legionella steelei. It holds 4 reactions and 7 genes.
The model file names no subsystems; reactions are grouped by the subsystem or pathway that their identifiers have in BiGG, VMH, KEGG or MetaCyc, so a group may be only a fragment of its pathway.
The model names genes by KEGG entries, such as con:TQ29_09110. These are probably homologs, not this organism's own genes.

reaction | equation | compartment | EC | gene rule | PMID
rxn01153_c: D-Glutamine amidohydrolase | D-Glutamine + H2O => D-Glutamate + NH3 | cytosol | 3.5.1.2, 3.5.1.35, 3.5.1.38 | con:TQ29_09110 or mcg:GL4_1600 or lcj:NCTC11976_00926 | -
rxn02008_c: UDP-N-acetylmuramoyl-L-alanine:D-glutamate ligase(ADP-forming) | UDP-N-acetylmuramoyl-L-alanine + ATP + D-Glutamate => UDP-N-acetylmuramoyl-L-alanyl-D-glutamate + ADP + Phosphate + H+ | cytosol | 6.3.2.9 | lcj:NCTC11976_03320 | -
rxn00193_c: Glutamate Racemase | L-Glutamate <=> D-Glutamate | cytosol | 5.1.1.3 | lcj:NCTC11976_01317 | -
rxn02286_c: UDP-N-acetylmuramate:L-alanine ligase (ADP-forming) | UDP-MurNAc + ATP + L-Alanine => UDP-N-acetylmuramoyl-L-alanine + ADP + Phosphate + H+ | cytosol | 6.3.2.8 | dto:TOL2_C12090 or lcj:NCTC11976_03318 | -

Genes: con:TQ29_09110, mcg:GL4_1600, lcj:NCTC11976_00926, dto:TOL2_C12090, lcj:NCTC11976_03318, lcj:NCTC11976_03320, lcj:NCTC11976_01317